GCF_001718855.1 (allons42/eBiota): Methionine Metabolism
Organism: an organism or community that the file does not name
22 reactions and 20 genes.
The model file names no subsystems; reactions are grouped by the subsystem or pathway that their identifiers have in BiGG, VMH, KEGG or MetaCyc, so a group may be only a fragment of its pathway.

- Acetyl-CoA + L-Homoserine ⇌ Coenzyme A + O Acetyl L homoserine in the cytosol. Homoserine O trans acetylase (EC 2.3.1.31), encoded by WP_069271857.1 or (WP_042586572.1 and WP_059527191.1).
- Hydrogen sulfide + O Acetyl L homoserine → Acetate + H+ + L-Homocysteine in the cytosol. O acetylhomoserine  thiol  lyase (EC 2.5.1.49), encoded by WP_042587928.1 or WP_059749218.1.
- S-Adenosyl-L-homocysteine + H2O ⇌ Adenosine + L-Homocysteine in the cytosol. Adenosylhomocysteinase (EC 3.3.1.1), encoded by WP_059624990.1.
- L-Homocysteine + L-Serine → L-Cystathionine + H2O in the cytosol. Cystathionine beta synthase (EC 4.2.1.22), encoded by WP_059801021.1.
- L-Cystathionine + H2O → 2-Oxobutanoate + L-Cysteine + Ammonium in the cytosol. Cystathionine g lyase (EC 4.4.1.1), encoded by WP_042587928.1.
- L-Cysteine + O Acetyl L homoserine → Acetate + L-Cystathionine + H+ in the cytosol. Metb1 (EC 2.5.1.48), encoded by WP_042587928.1.
- L-Cystathionine + H2O → L-Homocysteine + Ammonium + Pyruvate in the cytosol. Cystathionine b-lyase (EC 4.4.1.8), encoded by WP_069270223.1.
- S-Adenosyl-L-methionine + L-Homocysteine → S-Adenosyl-L-homocysteine + H+ + L-Methionine in the cytosol. Homocysteine S-methyltransferase (EC 2.1.1.10), encoded by WP_069271237.1.
- S-Adenosyl-L-homocysteine + H2O → Adenine + S-Ribosyl-L-homocysteine in the cytosol. S-adenosylhomocysteine nucleosidase (EC 3.2.2.9), encoded by WP_088500803.1.
- ATP + H2O + L-Methionine → S-Adenosyl-L-methionine + Phosphate + Diphosphate in the cytosol. Methionine adenosyltransferase (EC 2.5.1.6), encoded by WP_042586555.1.
- H2O + L-Methionine → 2-Oxobutanoate + Ammonium + Methanethiol in the cytosol. Methionine g lyase (EC 4.4.1.11), encoded by WP_042587928.1.
- Hydrogen peroxide + L-Methionine → H2O + L-Methionine Sulfoxide in the cytosol. Methionine oxidation (spontaneous), spontaneous (no gene).
- L-Methionine Sulfoxide + Reduced thioredoxin → H2O + L-Methionine + Oxidized thioredoxin in the cytosol. L-methionine-S-oxide reductase (EC 1.8.4.14), encoded by WP_006402348.1 or WP_042586169.1 or WP_059879147.1 or WP_069269510.1 or (WP_006402348.1 and WP_042586169.1) or (WP_006402348.1 and WP_069269510.1).
- Hydrogen peroxide + L-Methionine → H2O + L-methionine-R-sulfoxide in the cytosol. Methionine oxidation 2 (spontaneous), spontaneous (no gene).
- L-methionine-R-sulfoxide + Reduced thioredoxin → H2O + L-Methionine + Oxidized thioredoxin in the cytosol. L-methionine-R-sulfoxide reductase (EC 1.8.4.14), encoded by WP_006402348.1 or WP_042584218.1 or WP_042586169.1 or WP_045565939.1 or (WP_006402348.1 and WP_042584218.1).
- L-Homocysteine + S-Methyl-L-methionine → H+ + 2 L-Methionine in the cytosol. Homocysteine Methyltransferase (EC 2.1.1.10), no gene assigned.
- 5-Methyltetrahydrofolate + L-Homocysteine → H+ + L-Methionine + 5,6,7,8-Tetrahydrofolate in the cytosol. Methionine synthase (EC 2.1.1.13), encoded by WP_060020159.1 or WP_069269986.1.
- 5-Methyltetrahydrofolate + L-Homocysteine → L-Methionine + 5,6,7,8-Tetrahydrofolate in the cytosol. METS (EC 2.1.1.13), encoded by WP_060020159.1 or WP_069269986.1.
- L-Cysteine + O-Succinyl-L-homoserine → L-Cystathionine + H+ + Succinate in the cytosol. O-succinylhomoserine lyase (L-cysteine) (EC 2.5.1.48), encoded by WP_042587928.1 or (WP_042587928.1 and WP_059673517.1).
- L-Homoserine + Succinyl-CoA → Coenzyme A + O-Succinyl-L-homoserine in the cytosol. Homoserine O-succinyltransferase (EC 2.3.1.46), no gene assigned.
- Hydrogen sulfide + O-Succinyl-L-homoserine → H+ + L-Homocysteine + Succinate in the cytosol. O-succinylhomoserine lyase (H2S) (EC 2.5.1.48), encoded by WP_042587928.1.
- H2O + O-Succinyl-L-homoserine → 2-Oxobutanoate + H+ + Ammonium + Succinate in the cytosol. O succinylhomoserine lyase  elimination   reversible (EC 4.2.99.9), encoded by WP_042587928.1 or (WP_042587928.1 and WP_059673517.1).